One subsystem of 384a_03182016 (cdanielmachado/kefir_paper), a genome-scale metabolic model of an organism or community that the file does not name: 47 reactions and 32 genes.
The model file names no subsystems; reactions are grouped by the subsystem or pathway that their identifiers have in BiGG, VMH, KEGG or MetaCyc, so a group may be only a fragment of its pathway.

reaction | equation | compartment | EC | gene rule | PMID
4-amino-4-deoxychorismate synthase | Chorismate + L-Glutamine → 4-amino-4-deoxychorismate + L-Glutamate | cytosol | 2.6.1.85 | PROKKA_01605 | -
4-aminobenzoate synthase | 4-amino-4-deoxychorismate → 4-Aminobenzoate + H+ + Pyruvate | cytosol | 4.1.3.38 | PROKKA_01587 or PROKKA_01605 | -
1-deoxy-D-xylulose 5-phosphate synthase | Glyceraldehyde 3-phosphate + H+ + Pyruvate → CO2 + 1-deoxy-D-xylulose 5-phosphate | cytosol | 2.2.1.7 | - | -
1-deoxy-D-xylulose reductoisomerase | 1-deoxy-D-xylulose 5-phosphate + H+ + NADPH → 2-C-methyl-D-erythritol 4-phosphate + NADP+ | cytosol | 1.1.1.267 | - | -
Dihydrofolate synthase | ATP + Dihydropteroate + L-Glutamate → ADP + 7,8-Dihydrofolate + H+ + Phosphate | cytosol | 6.3.2.12, 6.3.2.17 | PROKKA_00827 | -
Dihydrofolate reductase | 7,8-Dihydrofolate + H+ + NADPH ⇌ NADP+ + 5,6,7,8-Tetrahydrofolate | cytosol | 1.5.1.3 | PROKKA_00828 or PROKKA_01781 | -
Pyridoxal 5-phosphate synthase | Glyceraldehyde 3-phosphate + L-Glutamine + D-Ribulose 5-phosphate ⇌ L-Glutamate + 3 H2O + H+ + Phosphate + Pyridoxal 5'-phosphate | cytosol | 4.3.3.6 | PROKKA_00284 | -
S-adenosylmethione:2-demthylmenaquinole methyltransferase (menaquinone 8) | 2-Demethylmenaquinol 8 + S-Adenosyl-L-methionine → S-Adenosyl-L-homocysteine + H+ + Menaquinol 8 | cytosol | 2.1.1.163 | - | -
1-hydroxy-2-methyl-2-(E)-butenyl 4-diphosphate reductase (dmpp) | 1-hydroxy-2-methyl-2-(E)-butenyl 4-diphosphate + H+ + NADH → Dimethylallyl diphosphate + H2O + NAD+ | cytosol | 1.17.1.2 | PROKKA_01719 | -
Dimethylallyltranstransferase | Dimethylallyl diphosphate + Isopentenyl diphosphate → Geranyl diphosphate + Diphosphate | cytosol | 2.5.1.1 | PROKKA_01751 | -
Geranyltranstransferase | Geranyl diphosphate + Isopentenyl diphosphate → Farnesyl diphosphate + Diphosphate | cytosol | 2.5.1.10 | PROKKA_01751 | -
Octaprenyl pyrophosphate synthase | Farnesyl diphosphate + 5 Isopentenyl diphosphate → All-trans-Octaprenyl diphosphate + 5 Diphosphate | cytosol | 2.5.1.90 | - | -
Undecaprenyl diphosphate synthase | Farnesyl diphosphate + 8 Isopentenyl diphosphate + H+ → 8 Diphosphate + Undecaprenyl diphosphate | cytosol | 2.5.1.31 | PROKKA_00459 | -
Isopentenyl-diphosphate D-isomerase | Isopentenyl diphosphate ⇌ Dimethylallyl diphosphate | cytosol | 5.3.3.2 | PROKKA_00912 | -
Glutamyl-tRNA reductase | L-Glutamyl-tRNA(Glu) + H+ + NADPH → L-Glutamate 1-semialdehyde + NADP+ + TRNA (Glu) | cytosol | 1.2.1.70 | - | -
GSEALD | L-Glutamate 1-semialdehyde + H2O + NADP+ → L-Glutamate + 2 H+ + NADPH | cytosol | - | - | -
Glutathione oxidoreductase | Oxidized glutathione + H+ + NADPH ⇌ 2 Reduced glutathione + NADP+ | cytosol | 1.8.1.7 | PROKKA_01292 | -
GTP cyclohydrolase I | GTP + H2O → 2-Amino-4-hydroxy-6-(erythro-1,2,3-trihydroxypropyl)dihydropteridine triphosphate + Formate + H+ | cytosol | 3.5.4.16 | PROKKA_00826 | -
GTP diphosphokinase | ATP + GTP → AMP + Guanosine 3'-diphosphate 5'-triphosphate + H+ | cytosol | 2.7.6.5 | PROKKA_00057 or PROKKA_01047 | -
Guanosine 3'-diphosphate 5'-triphosphate 3'-diphosphatase | Guanosine 3'-diphosphate 5'-triphosphate + H2O → GTP + Diphosphate | cytosol | 3.1.7.2 | - | -
Hydroxyethylthiazole kinase | 4-Methyl-5-(2-hydroxyethyl)-thiazole + ATP → 4-Methyl-5-(2-phosphoethyl)-thiazole + ADP + H+ | cytosol | 2.7.1.50 | PROKKA_00336 or PROKKA_00343 | -
Thiamine-phosphate diphosphorylase | 2-Methyl-4-amino-5-hydroxymethylpyrimidine diphosphate + 4-Methyl-5-(2-phosphoethyl)-thiazole + H+ → Diphosphate + Thiamin monophosphate | cytosol | 2.5.1.3 | PROKKA_00335 or PROKKA_00342 | -
Hydroxymethylpyrimidine kinase (ATP) | 4-Amino-5-hydroxymethyl-2-methylpyrimidine + ATP → 4-Amino-2-methyl-5-phosphomethylpyrimidine + ADP + H+ | cytosol | 2.7.1.49 | PROKKA_00385 | -
Phosphomethylpyrimidine kinase | 4-Amino-2-methyl-5-phosphomethylpyrimidine + ATP → 2-Methyl-4-amino-5-hydroxymethylpyrimidine diphosphate + ADP | cytosol | 2.7.4.7 | PROKKA_00334 or PROKKA_00385 | -
1-hydroxy-2-methyl-2-(E)-butenyl 4-diphosphate reductase (ipdp) | 1-hydroxy-2-methyl-2-(E)-butenyl 4-diphosphate + H+ + NADH → H2O + Isopentenyl diphosphate + NAD+ | cytosol | 1.17.1.2 | PROKKA_01719 | -
Lipoyl-adenylate protein ligase | Lipoyl-AMP → AMP + Lipoate (protein bound) | cytosol | - | PROKKA_00019 | -
L threonine kinase | ATP + L-Threonine → ADP + H+ + L-Threonine O-3-phosphate | cytosol | 2.7.1.177 | PROKKA_01018 | -
2-C-methyl-D-erythritol 2,4-cyclodiphosphate synthase | 2-phospho-4-(cytidine 5'-diphospho)-2-C-methyl-D-erythritol → 2-C-methyl-D-erythritol 2,4-cyclodiphosphate + CMP | cytosol | 4.6.1.12 | - | -
NAD kinase | ATP + NAD+ → ADP + H+ + NADP+ | cytosol | 2.7.1.23 | PROKKA_00056 | -
NAD nucleosidase | H2O + NAD+ → ADPribose + H+ + Nicotinamide | cytosol | 3.2.2.5, 3.2.2.6, 3.5.1.- | - | -
Nicotinamidase | H2O + Nicotinamide → Nicotinate + Ammonium | cytosol | 3.5.1.19 | PROKKA_00377 | -
NAD synthase (nh3) | ATP + Deamino-NAD+ + Ammonium → AMP + H+ + NAD+ + Diphosphate | cytosol | 6.3.1.5, 6.3.5.1 | PROKKA_01596 | -
Naphthoate synthase | O-Succinylbenzoyl-CoA → CoA + 1,4-Dihydroxy-2-naphthoate | cytosol | 4.1.3.36 | - | -
PDBL_3 | Dihydroxyacetone phosphate + L-Glutamine + D-Ribulose 5-phosphate → L-Glutamate + 3 H2O + H+ + Phosphate + Pyridoxal 5'-phosphate | cytosol | - | PROKKA_00284 | -
PDBL_4 | Dihydroxyacetone phosphate + L-Glutamine + Alpha-D-Ribose 5-phosphate → L-Glutamate + 3 H2O + H+ + Phosphate + Pyridoxal 5'-phosphate | cytosol | - | PROKKA_00284 | -
Pantothenate kinase | ATP + (R)-Pantothenate → D-4'-Phosphopantothenate + ADP + H+ | cytosol | 2.7.1.33 | PROKKA_00221 | -
Phosphopantothenoylcysteine decarboxylase | N-((R)-4-Phosphopantothenoyl)-L-cysteine + H+ → CO2 + Pantetheine 4'-phosphate | cytosol | 4.1.1.36 | PROKKA_00069 | -
Pantetheine-phosphate adenylyltransferase | ATP + H+ + Pantetheine 4'-phosphate → Dephospho-CoA + Diphosphate | cytosol | 2.7.7.3 | PROKKA_00791 | -
Dephospho-CoA kinase | ATP + Dephospho-CoA → ADP + CoA + H+ | cytosol | 2.7.1.24 | PROKKA_00165 | -
Riboflavin kinase | ATP + Riboflavin C17H20N4O6 → ADP + FMN C17H19N4O9P + H+ | cytosol | 2.7.1.26 | PROKKA_00102 | -
FMN adenylyltransferase | ATP + FMN C17H19N4O9P + H+ → FAD + Diphosphate | cytosol | 2.7.7.2 | PROKKA_00102 | -
Ribosylnicotinamide kinase | ATP + N Ribosylnicotinamide → ADP + H+ + NMN | cytosol | 2.7.1.22 | PROKKA_00615 | -
Nicotinamide-nucleotide adenylyltransferase | ATP + H+ + NMN → NAD+ + Diphosphate | cytosol | 2.7.7.1, 2.7.7.18 | PROKKA_00615 or PROKKA_00998 | -
Acidphosphatase | 2 H2O + Thiamine diphosphate → H+ + 2 Phosphate + Thiamin | cytosol | 3.1.3.2 | - | -
L-aspartate oxidase | L-Aspartate + Fumarate → H+ + Iminoaspartate + Succinate | cytosol | 1.5.99 | - | -
Quinolinate synthase | Dihydroxyacetone phosphate + Iminoaspartate → 2 H2O + Phosphate + Quinolinate | cytosol | 2.5.1.72 | - | -
Nicotinate-nucleotide diphosphorylase (carboxylating) | 2 H+ + 5-Phospho-alpha-D-ribose 1-diphosphate + Quinolinate → CO2 + Nicotinate D-ribonucleotide + Diphosphate | cytosol | 2.4.2.19 | - | -

Subsystem: Cofactor and Prosthetic Group Biosynthesis